AGORA2 Enterococcus faecalis str Symbioflor 1: Fructose and mannose metabolism
Organism: Enterococcus faecalis str Symbioflor 1
21 reactions and 35 genes.

1. ATP:erythritol 4-phosphotransferase (ETLPT)
   ATP + Erythritol <-> ADP + D-Erythritol 4-phosphate  (cytosol)
   Genes: WP_002357138.1 or EFS1_RS08515

2. Fructose-2, 6-Bisphosphate 2-Phosphatase (FBP26), EC 3.1.3.46
   beta-D-fructofuranose 2,6-bisphosphate(4-) + H2O -> D-Fructose 6-phosphate + phosphate  (cytosol)
   Genes: EFS1_RS00295 or WP_002411004.1

3. ADP:D-fructose-6-phosphate 1-phosphotransferase (ADP1P)
   ADP + D-Fructose 6-phosphate <-> AMP + D-Fructose 1,6-bisphosphate + H+  (cytosol)
   Genes: WP_002355101.1 or WP_016630091.1 or EFS1_RS12300

4. ITP:D-fructose-6-phosphate 1-phosphotransferase (ITPF6PT)
   D-Fructose 6-phosphate + ITP(3-) <-> D-Fructose 1,6-bisphosphate + H+ + IDP(3-)  (cytosol)
   Genes: EFS1_RS03045

5. mannitol-1-phosphate 5-dehydrogenase (M1PD), EC 1.1.1.17
   D-Mannitol 1-phosphate + NAD+ <-> D-Fructose 6-phosphate + H+ + NADH  (cytosol)
   Genes: (EFS1_RS01620 or WP_002355280.1) or (EFS1_RS01620 or WP_002355280.1)

6. Mannose-6-Phosphate Isomerase (MAN6PI), EC 5.3.1.8
   D-Mannose 6-phosphate <-> D-Fructose 6-phosphate  (cytosol)
   Genes: WP_002356580.1 or EFS1_RS10595

7. sorbitol-6-phosphate dehydrogenase (SBTPD), EC 1.1.1.140
   NAD+ + D-Sorbitol 6-phosphate <-> D-Fructose 6-phosphate + H+ + NADH  (cytosol)
   Genes: (EFS1_RS13930 or WP_002355987.1) or (WP_002355987.1 or EFS1_RS13930)

8. UTP:D-Fructose-6-Phosphate 1-Phosphotransferase (r0191)
   D-Fructose 6-phosphate + UTP -> D-Fructose 1,6-bisphosphate + H+ + UDP  (cytosol)
   Genes: EFS1_RS03045

9. Fucokinase (FK), EC 2.7.1.52
   ATP + L-fucose -> ADP + L-Fucose 1-phosphate + H+  (cytosol)
   Genes: EFS1_RS02820 or EFS1_RS02940 or WP_002355534.1 or WP_002355559.1

10. Hexokinase (D-Mannose:ATP) (HEX4), EC 2.7.1.1, 2.7.1.7
   ATP + D-Mannose -> ADP + H+ + D-Mannose 6-phosphate  (cytosol)

11. Phosphomannomutase (PMANM), EC 5.4.2.8
   D-Mannose 1-phosphate <-> D-Mannose 6-phosphate  (cytosol)
   Genes: EFS1_RS10010

12. L-rhamnose isomerase (RMI), EC 5.3.1.14
   L-Rhamnose <-> L-Rhamnulose  (cytosol)
   Genes: (EFS1_RS01720 or WP_002389636.1) or (EFS1_RS01720 or WP_002389636.1)

13. rhamnulokinase (RMK), EC 2.7.1.5
   ATP + L-Rhamnulose -> ADP + H+ + L-Rhamnulose 1-phosphate  (cytosol)
   Genes: EFS1_RS01715 or WP_002364952.1

14. Rhamnulose-1-phosphate aldolase (RMPA), EC 4.1.2.19
   L-Rhamnulose 1-phosphate <-> Dihydroxyacetone phosphate + (S)-lactaldehyde  (cytosol)
   Genes: WP_002363003.1 or EFS1_RS01725

15. D-Fructose 1-Phosphate D-Glyceraldehyde-3-Phosphate-Lyase (FBA2), EC 4.1.2.13
   D-Fructose 1-phosphate <-> Dihydroxyacetone phosphate + D-Glyceraldehyde  (cytosol)
   Genes: EFS1_RS05195

16. Triokinase (TRIOK), EC 2.7.1.28
   ATP + D-Glyceraldehyde -> ADP + Glyceraldehyde 3-phosphate + H+  (cytosol)
   Genes: EFS1_RS10860 or WP_002356517.1

17. salicylaldehyde:NAD+ oxidoreductase (SCALDOR)
   H2O + NAD+ + Salicylaldehyde <-> 2 H+ + NADH + Salicylic acid, o-Hydroxybenzoic acid  (cytosol)
   Genes: EFS1_RS05255 or WP_002381968.1

18. xylose isomerase (XYLI2), EC 5.3.1.5
   D-glucose <-> D-Fructose  (cytosol)
   Genes: EFS1_RS06450 or WP_002357685.1

19. Hexokinase (D-Fructose:ATP) (HEX7), EC 2.7.1.1, 2.7.1.4
   ATP + D-Fructose -> ADP + D-Fructose 6-phosphate + H+  (cytosol)
   Genes: EFS1_RS05230 or WP_002394196.1

20. Ketohexokinase (KHK), EC 2.7.1.3
   ATP + D-Fructose -> ADP + D-Fructose 1-phosphate + H+  (cytosol)
   Genes: EFS1_RS00585

21. UTP:D-Tagatose 6-phosphate 1-phosphotransferase (r0612)
   D-Tagatose 6-phosphate + UTP <-> H+ + D-Tagatose 1,6-biphosphate + UDP  (cytosol)
   Genes: EFS1_RS03045